B. stercoris H1 (complicatedZ/CGP): Lipopolysaccharide biosynthesis
Organism: an organism or community that the file does not name
12 reactions and 14 genes.
The model file names no subsystems; reactions are grouped by the subsystem or pathway that their identifiers have in BiGG, VMH, KEGG or MetaCyc, so a group may be only a fragment of its pathway.

1. phosphoenolpyruvate:D-arabinose-5-phosphate C-(1-carboxyvinyl)transferase (phosphate-hydrolysing, 2-carboxy-2-oxoethyl-forming) (rxn02331_c0), EC 2.5.1.55, 4.1.2.16
   H2O + Phosphoenolpyruvate + D-Arabinose5-phosphate -> Phosphate + 3-Deoxy-D-manno-octulosonate8-phosphate  (cytosol)
   Genes: DHLNFPBA_02213

2. 3-Deoxy-D-manno-octulosonate-8-phosphate 8-phosphohydrolase (rxn02404_c0), EC 3.1.3.45
   H2O + 3-Deoxy-D-manno-octulosonate8-phosphate -> Phosphate + KDO  (cytosol)
   Genes: DHLNFPBA_03100 or DHLNFPBA_01111

3. CTP:3-deoxy-D-manno-octulosonate cytidylyltransferase (rxn02405_c0), EC 2.7.7.38
   CTP + KDO -> PPi + H+ + CMP-KDO  (cytosol)
   Genes: DHLNFPBA_02851

4. CMP-3-deoxy-D-manno-oct-2-ulosonate:(KDO)-lipid IVA 3-deoxy-D-manno-oct-2-ulosonate transferase (rxn03439_c0), EC 2.4.99.13
   CMP-KDO + KDO-lipid IV(A) <-> CMP + H+ + kdo2-lipid iva  (cytosol)
   Genes: DHLNFPBA_03376

5. Endotoxin Synthesis (lauroyl transferase) (rxn06865_c0), EC 2.3.1.-, 2.3.1.241
   kdo2-lipid iva + Dodecanoyl-ACP -> Lauroyl-KDO2-lipid IV(A) + ACP  (cytosol)
   Genes: DHLNFPBA_00184

6. CMP-3-deoxy-D-manno-oct-2-ulosonate:lipid IVA 3-deoxy-D-manno-oct-2-ulosonate transferase (rxn03182_c0), EC 2.4.99.12
   CMP-KDO + Lipid IV(A) <-> CMP + H+ + KDO-lipid IV(A)  (cytosol)
   Genes: DHLNFPBA_03376

7. (R)-3-Hydroxytetradecanoly-[acyl-carrier-protein]:UDP-N-acetyl-glucosamine 3-O-(3-hydroxytetradecanoyl)transferase (rxn06729_c0), EC 2.3.1.129
   UDP-N-acetylglucosamine + H+ + HMA -> UDP-3-O-(beta-hydroxymyristoyl)-N-acetylglucosamine + ACP  (cytosol)
   Genes: DHLNFPBA_01614 or DHLNFPBA_02290 or DHLNFPBA_01630

8. UDP-3-O-[(3R)-3-hydroxymyristoyl]-N-acetylglucosamine amidohydrolase (rxn03146_c0), EC 3.5.1.108
   H2O + UDP-3-O-(beta-hydroxymyristoyl)-N-acetylglucosamine <-> Acetate + UDP-3-O-(beta-hydroxymyristoyl)-D-glucosamine  (cytosol)
   Genes: DHLNFPBA_02289

9. (3R)-3-hydroxymyristoyl-[acyl-carrier protein]:UDP-3-O-[(3R)-3-hydroxymyristoyl]-alpha-D-glucosamine N-acetyltransferase (rxn06723_c0), EC 2.3.1.191
   UDP-3-O-(beta-hydroxymyristoyl)-D-glucosamine + HMA -> UDP-2,3-bis(3-hydroxytetradecanoyl)glucosamine + ACP  (cytosol)
   Genes: DHLNFPBA_02288

10. UDP-2,3-bis(3-hydroxytetradecanoyl)glucosamine:2,3-bis-(3-hydroxytetradecanoyl)-alpha-D-glucosaminyl-1-phosphate 2,3-bis(3-hydroxytetradecanoyl)-glucosaminyltransferase (rxn03159_c0), EC 2.4.1.182
   UDP-2,3-bis(3-hydroxytetradecanoyl)glucosamine + Lipid X <-> UDP + Lipid A disaccharide  (cytosol)
   Genes: DHLNFPBA_00079

11. ATP:2,3,2',3'-tetrakis(3-hydroxytetradecanoyl)-D-glucosaminyl-beta-D-1,6-glucosaminyl-alpha-phosphate 4-O'-phosphotransferase (rxn03181_c0), EC 2.7.1.130
   ATP + Lipid A disaccharide -> ADP + H+ + Lipid IV(A)  (cytosol)
   Genes: DHLNFPBA_00380

12. UDP-2,3-bis[(3R)-3-hydroxymyristoyl]-alpha-D-glucosamine 2,3-bis[(3R)-3-hydroxymyristoyl]-beta-D-glucosaminyl 1-phosphate phosphohydrolase (rxn03130_c0), EC 3.6.1.54
   H2O + UDP-2,3-bis(3-hydroxytetradecanoyl)glucosamine -> 2 H+ + UMP + Lipid X  (cytosol)
   Genes: DHLNFPBA_01445

Genes: DHLNFPBA_00380, DHLNFPBA_02213, DHLNFPBA_03100, DHLNFPBA_01111, DHLNFPBA_00079, DHLNFPBA_02288, DHLNFPBA_02289, DHLNFPBA_02851, DHLNFPBA_00184, DHLNFPBA_03376, DHLNFPBA_01614, DHLNFPBA_02290, DHLNFPBA_01630, DHLNFPBA_01445